Path2Models BMID000000141122: Steroid degradation
Organism: Brucella canis HSK A52141
6 reactions and 1 gene.
The model assigns no subsystems; reactions are grouped by the KEGG pathway of their KEGG reaction, so a group may be only a fragment of its pathway. Arrows are two-way because the pipeline did not curate directions.

- H2O + 3-Hydroxy-5,9,17-trioxo-4,5:9,10-disecoandrosta-1(10),2-dien-4-oate <=> H(+) + 2-Hydroxy-cis-hex-2,4-dienoate + 9,17-dioxo-1,2,3,4,10,19-hexanorandrostan-5-oate in the intracellular. 4,5:9,10-diseco-3-hydroxy-5,9,17-trioxoandrosta-1(10),2-diene-4-oate hydrolase ( (2Z,4Z)-2-hydroxyhexa-2,4-dienoate-forming) (EC 3.7.1.17), no gene assigned. KEGG R09883.
- H(+) + 3-Hydroxy-5,9,17-trioxo-4,5:9,10-disecoandrosta-1(10),2-dien-4-oate <=> 3,4-dihydroxy-9,10-secoandrosta-1,3,5(10)-triene-9,17-dione + dioxygen in the intracellular. 3,4-Dihydroxy-9,10-secoandrosta-1,3,5(10)-triene-9,17-dione:oxygen 4,5-oxidoreductase (decyclizing) (EC 1.13.11.25), no gene assigned. KEGG R04597.
- H(+) + H2O + 3,4-dihydroxy-9,10-secoandrosta-1,3,5(10)-triene-9,17-dione + flavin mononucleotide <=> FMNH2 + dioxygen + 3-hydroxy-9,10-secoandrosta-1,3,5(10)-triene-9,17-dione in the intracellular. 3-hydroxy-9,10-secoandrosta-1,3,5(10)-triene-9,17-dione,FMNH2:oxygen oxidoreductase (EC 1.14.14.12), no gene assigned. KEGG R09819.
- 3-hydroxy-9,10-secoandrosta-1,3,5(10)-triene-9,17-dione <=> 9alpha-hydroxyandrosta-1,4-diene-3,17-dione in the intracellular. R09885, no gene assigned. KEGG R09885.
- H2O + 9alpha-hydroxyandrosta-1,4-diene-3,17-dione + NAD(+) <=> H(+) + NADH(2-) + androsta-1,4-diene-3,17-dione + dioxygen in the intracellular. androsta-1,4-diene-3,17-dione,NADH:oxygen oxidoreductase (9alpha-hydroxylating) (EC 1.14.13.142), encoded by MetaCyc_GJV1_1787_MONOMER. KEGG R09860.
- androstenedione + an oxidized electron acceptor <=> AH2 + androsta-1,4-diene-3,17-dione in the intracellular. androstenedione:acceptor Delta1-oxidoreductase (EC 1.3.99.4), no gene assigned. KEGG R09884.